Vitamin B6 metabolism in an organism or community that the file does not name
Subsystem of sbicolor_plastidial_model_duplicated (samseaver/omic_amn_mm), a genome-scale metabolic model of an organism or community that the file does not name. It holds 7 reactions and 2 genes.
The model file names no subsystems; reactions are grouped by the subsystem or pathway that their identifiers have in BiGG, VMH, KEGG or MetaCyc, so a group may be only a fragment of its pathway.

1. ATP:pyridoxal 5'-phosphotransferase (rxn01807_d0), EC 2.7.1.35
   PM + ATP -> ADP + H+ + Pyridoxamine phosphate  (d0)
   Genes: Sobic.008G156300

2. Pyridoxamine-5'-phosphate:oxygen oxidoreductase (deaminating) (rxn00208_d0), EC 1.4.3.5
   O2 + Pyridoxamine phosphate + H2O -> H2O2 + NH3 + Pyridoxal phosphate  (d0)

3. ATP:pyridoxal 5'-phosphotransferase (rxn00124_d0), EC 2.7.1.35
   Pyridoxal + ATP -> Pyridoxal phosphate + ADP + H+  (d0)
   Genes: Sobic.008G156300

4. Pyridoxine 5-phosphate:oxygen oxidoreductase (deaminating) (rxn00209_d0), EC 1.4.3.5
   Pyridoxine phosphate + O2 -> Pyridoxal phosphate + H2O2  (d0)

5. Pyridoxine:NADP+ 4-oxidoreductase (rxn01249_d0_f), EC 1.1.1.65
   Pyridoxol + NADP -> NADPH + H+ + Pyridoxal  (d0)
   Genes: Sobic.001G193700

6. Pyridoxine:NADP+ 4-oxidoreductase (rxn01249_d0_r), EC 1.1.1.65
   NADPH + H+ + Pyridoxal -> Pyridoxol + NADP  (d0)

7. ATP:pyridoxal 5'-phosphotransferase (rxn01396_d0), EC 2.7.1.-, 2.7.1.35
   ATP + Pyridoxol -> ADP + H+ + Pyridoxine phosphate  (d0)
   Genes: Sobic.008G156300